AGORA2 Campylobacter jejuni subsp jejuni 1798: Valine, leucine, and isoleucine metabolism
Organism: Campylobacter jejuni subsp jejuni 1798
22 reactions and 17 genes.

reaction | equation | compartment | EC | gene rule | PMID
23DHMPO: (R)-2,3-Dihydroxy-3-methylpentanoate:NADP+ oxidoreductase | (R)-2,3-Dihydroxy-3-methylpentanoate + Nicotinamide adenine dinucleotide phosphate ⇌ (R)-3-Hydroxy-3-methyl-2-oxopentanoate + proton + Nicotinamide adenine dinucleotide phosphate - reduced | cytosol | 1.1.1.86 | (WP_002857064.1 or CJE75_RS03755) or (CJE75_RS03755 or WP_002857064.1) | -
2AHBUTI: (S)-2-Aceto-2-hydroxybutanoate isomerase | (S)-2-Aceto-2-hydroxybutanoate ⇌ (R)-3-Hydroxy-3-methyl-2-oxopentanoate | cytosol | 1.1.1.86, 5.4.99.3 | (WP_002857064.1 or CJE75_RS03755) or (CJE75_RS03755 or WP_002857064.1) | -
DHAD1: dihydroxy-acid dehydratase (2,3-dihydroxy-3-methylbutanoate) | (R)-2,3-Dihydroxy-3-methylbutanoate → 3-methyl-2-oxobutanoate + Water | cytosol | 4.2.1.9 | CJE75_RS05240 or WP_002858818.1 | -
3MOBS: 3-methyl-2-oxobutanoate synthase | 3-Carboxy-3-hydroxy-4-methylpentanoate + Coenzyme A + proton ⇌ 3-methyl-2-oxobutanoate + Acetyl-CoA + Water | cytosol | 2.3.3.13, 4.1.3.12 | WP_002893939.1 or CJE75_RS00585 | -
VALTA: Valine Transaminase | 2-Oxoglutarate + L-valine ⇌ 3-methyl-2-oxobutanoate + L-glutamate | cytosol | 2.6.1.42, 2.6.1.6 | CJE75_RS03190 | -
ILETA: Isoleucine Transaminase | 2-Oxoglutarate + L-isoleucine ⇌ 3-methyl-2-oxopentanoate + L-glutamate | cytosol | 2.6.1.42 | CJE75_RS03190 | -
OIVD3: 2-oxoisovalerate dehydrogenase (acylating; 3-methyl-2-oxopentanoate) | 3-methyl-2-oxopentanoate + Coenzyme A + Nicotinamide adenine dinucleotide → 2-methylbutanoyl-CoA(4-) + Carbon dioxide + Nicotinamide adenine dinucleotide - reduced | cytosol | 1.2.1.25 | - | -
LEUTA: Leucine Transaminase | 2-Oxoglutarate + L-leucine ⇌ 4-methyl-2-oxopentanoate + L-glutamate | cytosol | 2.6.1.42, 2.6.1.6, 2.6.1.67 | CJE75_RS03190 | -
OIVD1r: 2-oxoisovalerate dehydrogenase (acylating; 4-methyl-2-oxopentaoate) | 4-methyl-2-oxopentanoate + Coenzyme A + Nicotinamide adenine dinucleotide ⇌ Carbon dioxide + Isovaleryl-CoA + Nicotinamide adenine dinucleotide - reduced | cytosol | 1.2.1.25 | - | -
DHAD2: Dihydroxy-acid dehydratase (2,3-dihydroxy-3-methylpentanoate) | (R)-2,3-Dihydroxy-3-methylpentanoate → 3-methyl-2-oxopentanoate + Water | cytosol | 4.2.1.9 | WP_002858818.1 or CJE75_RS05240 | -
IPMD2: (2R,3S)-3-methylmalate:NAD+ oxidoreductase | D-erythro-3-Methylmalate + Nicotinamide adenine dinucleotide → 2-Oxobutanoate + Carbon dioxide + Nicotinamide adenine dinucleotide - reduced | cytosol | - | WP_002860139.1 or CJE75_RS00580 | -
ACHBPL: (S)-2-Aceto-2-hydroxybutanoate pyruvate-lyase (carboxylating) | 2-Oxobutanoate + Hydroxy ethyl Thiamin diphosphate ⇌ (S)-2-Aceto-2-hydroxybutanoate + Thiamine diphosphate | cytosol | 2.2.1.6 | ((CJE75_RS06080 or WP_002852211.1) and CJE75_RS06075) or WP_002852093.1 | -
ACLS_a: pyruvatethiamin diphosphate acetaldehydetransferase | proton + Pyruvate + Thiamine diphosphate → Carbon dioxide + Hydroxy ethyl Thiamin diphosphate | cytosol | 2.2.1.6 | ((WP_002852211.1 or CJE75_RS06080) and CJE75_RS06075) or WP_002852093.1 | -
ACLS_b: 2-Acetolactate pyruvate-lyase (carboxylating) | (S)-2-Acetolactate + Thiamine diphosphate ⇌ Hydroxy ethyl Thiamin diphosphate + Pyruvate | cytosol | 2.2.1.6 | ((WP_002852211.1 or CJE75_RS06080) and CJE75_RS06075) or WP_002852093.1 | -
ACLS: acetolactate synthase | proton + 2 Pyruvate → (S)-2-Acetolactate + Carbon dioxide | cytosol | 2.2.1.6 | WP_002852093.1 | -
ALACI: (S)-2-Acetolactate isomerase | (S)-2-Acetolactate ⇌ 2-Oxo-3-hydroxyisovalerate | cytosol | 5.4.99.3, 1.1.1.86 | WP_002857064.1 or CJE75_RS03755 | -
KARA3: ketol-acid reductoisomerase (2,3-dihydroxy-3-methylbutanoate) | (R)-2,3-Dihydroxy-3-methylbutanoate + Nicotinamide adenine dinucleotide phosphate ⇌ 2-Oxo-3-hydroxyisovalerate + proton + Nicotinamide adenine dinucleotide phosphate - reduced | cytosol | 1.1.1.86 | (CJE75_RS03755 or WP_002857064.1) or (CJE75_RS03755 or WP_002857064.1) | -
KARA1: ketol-acid reductoisomerase (2,3-dihydroxy-3-methylbutanoate) | (R)-2,3-Dihydroxy-3-methylbutanoate + Nicotinamide adenine dinucleotide phosphate ⇌ (S)-2-Acetolactate + proton + Nicotinamide adenine dinucleotide phosphate - reduced | cytosol | 1.1.1.86 | (WP_002857064.1 or CJE75_RS03755) or (WP_002857064.1 or CJE75_RS03755) | -
IPMDr: 3-isopropylmalate dehydrogenase (EC 1.1.1.85) | 3-Carboxy-2-hydroxy-4-methylpentanoate + Nicotinamide adenine dinucleotide ⇌ 3-Carboxy-4-methyl-2-oxopentanoate + proton + Nicotinamide adenine dinucleotide - reduced | cytosol | 1.1.1.85 | (WP_002860139.1 or CJE75_RS00580) or (WP_002860139.1 or CJE75_RS00580) | -
OMCDC: 2-Oxo-4-methyl-3-carboxypentanoate decarboxylation | 3-Carboxy-4-methyl-2-oxopentanoate + proton → 4-methyl-2-oxopentanoate + Carbon dioxide | cytosol | 1.1.1.85 | CJE75_RS00580 or WP_002860139.1 | -
IPPMIa: 3-isopropylmalate dehydratase | 3-Carboxy-2-hydroxy-4-methylpentanoate ⇌ 2-Isopropylmaleate + Water | cytosol | 4.2.1.33 | (CJE75_RS00570 or WP_002853150.1) or (CJE75_RS00575 or WP_002893941.1) or ((WP_002893941.1 or CJE75_RS00575) and (WP_002853150.1 or CJE75_RS00570)) | -
IPPMIb: 2-isopropylmalate hydratase | 2-Isopropylmaleate + Water ⇌ 3-Carboxy-3-hydroxy-4-methylpentanoate | cytosol | 4.2.1.33 | (CJE75_RS00570 or WP_002853150.1) or (WP_002893941.1 or CJE75_RS00575) or ((WP_002853150.1 or CJE75_RS00570) and (WP_002893941.1 or CJE75_RS00575)) | -